Taurine and hypotaurine metabolism in Staphylococcus haemolyticus (strain JCSC1435)
Subsystem of Path2Models BMID000000140587, a genome-scale metabolic model of Staphylococcus haemolyticus (strain JCSC1435). It holds 5 reactions and 11 genes.
The model assigns no subsystems; reactions are grouped by the KEGG pathway of their KEGG reaction, so a group may be only a fragment of its pathway. Arrows are two-way because the pipeline did not curate directions.

reaction | equation | compartment | EC | gene rule | PMID
MNXR621_i: L-Alanine:NAD+ oxidoreductase (deaminating) | H2O + L-alanine zwitterion + NAD(+) ⇌ H(+) + NADH(2-) + NH4(+) + pyruvate | intracellular | 1.4.1.1 | SH1216 or MetaCyc_GJX7_1270_MONOMER | -
MNXR32818_i: L-glutamate:NAD+ oxidoreductase (deaminating) | H2O + NAD(+) + L-glutamate ⇌ H(+) + NADH(2-) + NH4(+) + 2-oxoglutarate | intracellular | 1.4.1.2, 1.4.1.3, 1.4.1.4 | SH1992 or SH2539 or SH2540 or MetaCyc_GJX7_2049_MONOMER | -
MNXR4502_i: acetyl-CoA:phosphate acetyltransferase | CoA + acetyl phosphate(2-) ⇌ acetyl-CoA(4-) + phosphate | intracellular | 2.3.1.8 | SH2404 or MetaCyc_GJX7_2462_MONOMER | -
MNXR59275_i: (5-L-glutamyl)-peptide:taurine 5-glutamyltransferase | taurine + (5-L-Glutamyl)-peptide ⇌ a peptide + 5-Glutamyl-taurine | intracellular | 2.3.2.2 | SH0535 | -
MNXR390_i: ATP:acetate phosphotransferase | acetyl phosphate(2-) + ADP ⇌ acetate + ATP | intracellular | 2.7.2.1, 2.7.2.15 | SH1214 or MetaCyc_GJX7_1268_MONOMER | -